AGORA2 Helicobacter pylori NQ4053: genome-scale metabolic model of Helicobacter pylori NQ4053 (version 2.01)
AGORA2 reconstructs the metabolism of human-associated microbes: drafts from KBase/ModelSEED refined with the DEMETER pipeline (Heinken et al. 2023, PMID 36658342).

The model has 1245 reactions, 1302 metabolites and 606 genes. Metabolites by compartment: cytoplasm 1094, extracellular 104, periplasm 104.
Reactions are grouped by the subsystem they have in other AGORA2 strains.

Subsystems (reactions, genes):
- Transport, periplasmatic: 200, 0
- Glycerophospholipid metabolism: 133, 29
- Exchange/demand reaction: 118, 103
- Fatty acid synthesis: 99, 6
- Nucleotide interconversion: 52, 29
- Cell wall biosynthesis: 35, 26
- Lipopolysaccharide biosynthesis: 31, 21
- Folate metabolism: 25, 20
- Arginine and proline metabolism: 24, 32
- Glycolysis/gluconeogenesis: 21, 21
- Ubiquinone and other terpenoid-quinone biosynthesis: 19, 8
- Pentose phosphate pathway: 19, 16
- Peptide metabolism: 18, 2
- Xenobiotics metabolism: 18, 9
- Valine, leucine, and isoleucine metabolism: 15, 8
- Citric acid cycle: 15, 15
- Glycine, serine, alanine, and threonine metabolism: 15, 16
- NAD metabolism: 15, 13
- Terpenoid backbone biosynthesis: 14, 9
- Lysine metabolism: 13, 17
- Tryptophan metabolism: 13, 20
- Methionine and cysteine metabolism: 13, 12
- Flavonoid, isoflavonoid, and polyphenol metabolism: 13, 8
- Vitamin B6 metabolism: 12, 13
- CoA synthesis: 11, 10
- Purine synthesis: 11, 6
- Miscellaneous: 11, 17
- Vitamin B2 metabolism: 11, 10
- Purine catabolism: 10, 12
- Vitamin B12 metabolism: 10, 1
- Alanine and aspartate metabolism: 10, 10
- Phenylalanine metabolism: 10, 12
- Fatty acid oxidation: 9, 5
- Pyrimidine synthesis: 9, 11
- Fructose and mannose metabolism: 9, 11
- Glutathione metabolism: 8, 5
- Aminosugar metabolism: 8, 11
- Biotin metabolism: 8, 8
- Heme synthesis: 8, 8
- Pyrimidine catabolism: 7, 6
- Pyruvate metabolism: 7, 13
- Glutamate metabolism: 7, 8
- Thiamine metabolism: 7, 11
- Tyrosine metabolism: 6, 6
- Propanoate metabolism: 6, 8
- Pentose and glucuronate interconversions: 6, 7
- Respiration: 6, 6
- Sulfur metabolism: 5, 7
- Urea cycle: 5, 7
- Nucleotide sugar metabolism: 4, 2
- Phenylpropanoid biosynthesis: 4, 2
- Galactose metabolism: 4, 9
- Cholesterol metabolism: 4, 3
- O-glycan degradation: 4, 1
- Unassigned: 4, 3
- Beta-alanine metabolism: 3, 4
- N-glycan degradation: 3, 3
- Bile acid metabolism: 3, 1
- Tetrahydrobiopterin metabolism: 3, 3
- Methane metabolism: 3, 2
- Inositol phosphate metabolism: 3, 4
- ROS detoxification: 3, 7
- Ascorbate and aldarate metabolism: 2, 3
- Zeatin biosynthesis: 2, 2
- Aminobenzoate degradation: 2, 2
- Nucleotide salvage pathway: 2, 3
- Atrazine degradation: 2, 2
- Oxidative phosphorylation: 2, 3
- Squalene and cholesterol synthesis: 2, 3
- tRNA Charging: 2, 3
- Glyoxylate and dicarboxylate metabolism: 2, 1
- Selenoamino acid metabolism: 2, 2
- Histidine metabolism: 2, 3
- Taurine and hypotaurine metabolism: 2, 4
- Limonene and pinene degradation: 2, 2
- Benzoate degradation: 1, 1
- Butanoate metabolism: 1, 2
- Carbon fixation pathways in prokaryotes: 1, 2
- Plant polysaccharide degradation: 1, 1
- Transport, extracellular: 1, 0
- C5-branched dibasic acid metabolism: 1, 2
- Drug metabolism: 1, 0
- Geraniol degradation: 1, 2
- Sphingolipid metabolism: 1, 2
- Histone phosphorylation: 1, 2
- Naphthalene degradation: 1, 1
- Cyanoamino acid metabolism: 1, 2
- Vitamin A metabolism: 1, 1
- Starch and sucrose metabolism: 1, 1
- Isoquinoline alkaloid biosynthesis: 1, 1
- Others: 1, 2
- CoA catabolism: 1, 1
- Bile acid synthesis: 1, 1
- Reactions with no subsystem: 1, 0